D-Glutamine and D-glutamate metabolism in Helicobacter suis
Subsystem of 104628.50 (emmamglass/ProbioticsAndWomensHealth), a genome-scale metabolic model of Helicobacter suis. It holds 3 reactions and 3 genes.
The model file names no subsystems; reactions are grouped by the subsystem or pathway that their identifiers have in BiGG, VMH, KEGG or MetaCyc, so a group may be only a fragment of its pathway.
The model names genes by KEGG entries, such as hhm:BN341_19520. These are probably homologs, not this organism's own genes.

reaction | equation | compartment | EC | gene rule | PMID
Glutamate Racemase | L-Glutamate <-> D-Glutamate | cytosol | 5.1.1.3 | hhm:BN341_19520 | -
UDP-N-acetylmuramoyl-L-alanine:D-glutamate ligase(ADP-forming) | UDP-N-acetylmuramoyl-L-alanine + ATP + D-Glutamate -> UDP-N-acetylmuramoyl-L-alanyl-D-glutamate + ADP + Phosphate + H+ | cytosol | 6.3.2.9 | hhm:BN341_12000 | -
UDP-N-acetylmuramate:L-alanine ligase (ADP-forming) | ATP + L-Alanine + UDP-MurNAc -> UDP-N-acetylmuramoyl-L-alanine + ADP + Phosphate + H+ | cytosol | 6.3.2.8 | hfe:HFELIS_06080 | -